One subsystem of Path2Models BMID000000140870, a genome-scale metabolic model of Yersinia pestis (strain D106004): 26 reactions and 26 genes.
The model assigns no subsystems; reactions are grouped by the KEGG pathway of their KEGG reaction, so a group may be only a fragment of its pathway. Arrows are two-way because the pipeline did not curate directions.

reaction | equation | compartment | EC | gene rule | PMID
alpha-D-Glucose 6-phosphate ketol-isomerase | beta-D-fructofuranose 6-phosphate(2-) ⇌ alpha-D-glucose 6-phosphate(2-) | intracellular | 5.3.1.9 | YPD4_3270 | -
alpha-D-Glucose 1-phosphate 1,6-phosphomutase | alpha-D-glucose 6-phosphate(2-) ⇌ alpha-D-glucose 1-phosphate(2-) | intracellular | 5.4.2.10, 5.4.2.2, 5.4.2.5, 5.4.2.6, 5.4.2.8 | YPD4_2344 | -
UTP:alpha-D-glucose-1-phosphate uridylyltransferase | H(+) + diphosphate(3-) + UDP-D-glucose(2-) ⇌ H(+) + UTP (3-) + alpha-D-glucose 1-phosphate(2-) | intracellular | 2.7.7.9 | YPD4_1370 or YPD4_1371 | -
UDP-glucose glucophosphohydrolase | H2O + UDP-D-glucose(2-) ⇌ 2 H(+) + UMP(2-) + alpha-D-glucose 1-phosphate(2-) | intracellular | 3.6.1.45, 3.6.1.8, 3.6.1.9 | YPD4_2962 | -
CTP:alpha-D-glucose-1-phosphate cytidylyltransferase | H(+) + diphosphate(3-) + CDP-D-glucose(2-) ⇌ H(+) + CTP(3-) + alpha-D-glucose 1-phosphate(2-) | intracellular | 2.7.7.33 | YPD4_2732 | -
ATP:alpha-D-glucose-1-phosphate adenylyltransferase | H(+) + ATP + alpha-D-glucose 1-phosphate(2-) ⇌ diphosphate(3-) + ADP-D-glucose | intracellular | 2.7.7.27 | YPD4_3468 | -
ADP-glucose:1,4-alpha-D-glucan 4-alpha-D-glucosyltransferase | linear maltodextrin + ADP ⇌ ADP-D-glucose + linear maltodextrin | intracellular | 2.4.1.21 | YPD4_3467 | -
1,4-alpha-D-Glucan:1,4-alpha-D-glucan 6-alpha-D-(1,4-alpha-D-glucano)-transferase | linear maltodextrin ⇌ starch | intracellular | 2.4.1.18 | YPD4_3470 | -
1,4-alpha-D-Glucan glucanohydrolase | starch ⇌ starch + H2O | intracellular | 3.2.1.1 | YPD4_3591 | -
1,4-alpha-D-Glucan:orthophosphate alpha-D-glucosyltransferase | linear maltodextrin + alpha-D-glucose 1-phosphate(2-) ⇌ starch + phosphate | intracellular | 2.4.1.1 | YPD4_0109 or YPD4_3466 | -
R09995 | alpha,alpha-trehalose ⇌ starch | intracellular | - | YPD4_3469 | -
1,4-alpha-D-Glucan:1,4-alpha-D-glucan 4-alpha-D-glycosyltransferase | maltose ⇌ D-glucopyranose + linear maltodextrin | intracellular | 2.4.1.25 | YPD4_0110 or YPD4_0822 or YPD4_2804 | -
alpha,alpha-Trehalose-6-phosphate phosphoglucohydrolase | H2O + alpha,alpha-trehalose 6-phosphate(2-) ⇌ D-glucopyranose + beta-D-glucose 6-phosphate(2-) | intracellular | 3.2.1.122, 3.2.1.93 | YPD4_3167 | -
ATP:alpha-D-glucose 6-phosphotransferase | H(+) + alpha-D-glucose 6-phosphate(2-) + ADP ⇌ ATP + alpha-D-glucose | intracellular | 2.7.1.1, 2.7.1.2 | YPD4_2608 | -
sucrose alpha-glucohydrolase | sucrose + H2O ⇌ beta-D-fructofuranose + alpha-D-glucose | intracellular | 3.2.1.20, 3.2.1.21, 3.2.1.22, 3.2.1.26, 3.2.1.48 | YPD4_0822 or YPD4_2804 | -
D-Glucoside glucohydrolase | H2O + D-glucoside ⇌ a primary alcohol + alpha-D-glucose | intracellular | 3.2.1.21 | YPD4_0538 or YPD4_2495 | -
maltose glucohydrolase | maltose + H2O ⇌ 2 alpha-D-glucose | intracellular | 3.2.1.20 | YPD4_0822 or YPD4_2804 or YPD4_0110 | -
alpha-D-Glucose 6-phosphate phosphohydrolase | H2O + alpha-D-glucose 6-phosphate(2-) ⇌ phosphate + alpha-D-glucose | intracellular | 3.1.3.9 | YPD4_2608 | -
ATP:D-fructose 6-phosphotransferase | H(+) + ADP + beta-D-fructofuranose 6-phosphate(2-) ⇌ beta-D-fructofuranose + ATP | intracellular | 2.7.1.1, 2.7.1.4 | YPD4_2812 | -
UDP-glucose:NAD+ 6-oxidoreductase | H2O + UDP-D-glucose(2-) + 2 NAD(+) ⇌ 3 H(+) + 2 NADH(2-) + UDP-alpha-D-glucuronate(3-) | intracellular | 1.1.1.22 | YPD4_1912 | -
Pectin pectylhydrolase | H2O + a pectin ⇌ methanol + Pectate | intracellular | 3.1.1.11 | YPD4_0364 | -
R02780 | 2 H(+) + alpha,alpha-trehalose 6-phosphate(2-) + Protein histidine ⇌ alpha,alpha-trehalose + Protein N(pi)-phospho-L-histidine | intracellular | 2.7.1.69 | YPD4_2624 or YPD4_3168 | -
Protein-N(pai)-phosphohistidine:sugar N(pai)-phosphotransferase | 2 H(+) + maltose 6'-phosphate(2-) + Protein histidine ⇌ maltose + Protein N(pi)-phospho-L-histidine | intracellular | 2.7.1.69 | YPD4_2624 | -
1,4-beta-D-Glucan glucohydrolase | H2O + Cellulose ⇌ beta-D-glucose + Cellulose | intracellular | 3.2.1.21 | YPD4_0538 or YPD4_2495 | -
cellobiose glucohydrolase | H2O + cellobiose ⇌ 2 beta-D-glucose | intracellular | 3.2.1.21 | YPD4_0538 or YPD4_2495 | -
1,4-(1,3;1,4)-beta-D-Glucan 4-glucanohydrolase | H2O + Cellulose ⇌ cellobiose + Cellulose | intracellular | 3.2.1.4, 3.2.1.91 | YPD4_3517 | -

Genes: YPD4_3270, YPD4_2344, YPD4_2608, YPD4_1370, YPD4_1371, YPD4_1912, YPD4_0364, YPD4_2812, YPD4_2962, YPD4_0538, YPD4_2495, YPD4_0822, YPD4_2804, YPD4_3517, YPD4_2732, YPD4_3468, YPD4_3470, YPD4_3167, YPD4_3591, YPD4_0110, YPD4_0109, YPD4_3466, YPD4_3467, YPD4_2624, YPD4_3168, YPD4_3469

Subsystem: Starch and sucrose metabolism